Gut microbiome atlas model msp_0621: Lipopolysaccharide biosynthesis
Organism: Intestinibacter bartlettii (metagenomic species pangenome msp_0621)
5 reactions.
The model file names no subsystems; reactions are grouped by the subsystem or pathway that their identifiers have in BiGG, VMH, KEGG or MetaCyc, so a group may be only a fragment of its pathway.

1. UDP-2,3-bis(3-hydroxytetradecanoyl)glucosamine diphosphatase (rxn03130), EC 3.6.1.-
   H2O + UDP-2,3-bis(3-hydroxytetradecanoyl)glucosamine -> UMP + Lipid X  (cytosol)

2. UDP-2,3-bis(3-hydroxytetradecanoyl)-beta-D-glucosamine:2,3-bis-(3- (rxn03159), EC 2.4.1.182
   UDP-2,3-bis(3-hydroxytetradecanoyl)glucosamine + Lipid X <-> UDP + Lipid A disaccharide  (cytosol)

3. D-glycero-D-manno-heptose 1,7-bisphosphate phosphatase (rxn03919), EC 3.1.-.-
   H2O + D-Glycero-D-manno-heptose1-7-bisphosphate -> Phosphate + H+ + D-Glycero-D-manno-heptose1-phosphate  (cytosol)

4. (R)-3-Hydroxytetradecanoly-[acyl-carrier-protein]:UDP-N-acetyl- (rxn06729), EC 2.3.1.129
   UDP-N-acetylglucosamine + HMA -> UDP-3-O-(beta-hydroxymyristoyl)-N-acetylglucosamine + ACP  (cytosol)

5. UDP-3-O-acetylglucosamine deacetylase (rxn03146), EC 3.5.1.-
   H2O + UDP-3-O-(beta-hydroxymyristoyl)-N-acetylglucosamine -> Acetate + UDP-3-O-(beta-hydroxymyristoyl)-D-glucosamine  (cytosol)